EMBL GEMs Edwardsiella anguillarum ET080813: Putative Transporters
Organism: Edwardsiella anguillarum ET080813
3 reactions and 3 genes.
The model file names no subsystems; reactions are grouped by the subsystem or pathway that their identifiers have in BiGG, VMH, KEGG or MetaCyc, so a group may be only a fragment of its pathway.

reaction | equation | compartment | EC | gene rule | PMID
Cyanate transport via proton symport | Cyanate [extracellular space] + H+ [extracellular space] → Cyanate [cytosol] + H+ [cytosol] | several | - | ETEE_RS04230 [WP_034165510_1] | -
4-aminobutyrate/glutamate antiport | 4-Aminobutanoate [cytosol] + L-Glutamate [extracellular space] ⇌ L-Glutamate [cytosol] + 4-Aminobutanoate [extracellular space] | several | - | gadC [WP_034164628_1] | -
3-phenylpropionate transport via proton symport, reversible | H+ [extracellular space] + Phenylpropanoate [extracellular space] ⇌ H+ [cytosol] + Phenylpropanoate [cytosol] | several | - | ETEE_RS13540 [WP_034163606_1] | -